One subsystem of Automatically generated from KEGG database (eljungqvist/eciGEL), a genome-scale metabolic model of an organism or community that the file does not name: 9 reactions and 6 genes.

reaction | equation | compartment | EC | gene rule | PMID
(-)-secoisolariciresinol:NAD+ oxidoreductase | 2 NAD+ + Secoisolariciresinol + 0.396394 prot_AKU27941.1 -> 2 NADH + 2 H+ + Matairesinol | cytosol | 1.1.1.331 | IB49_17995 | -
kanosamine-6-phosphate:2-oxoglutarate aminotransferase | 2-Oxoglutarate + Kanosamine 6-phosphate + 0.695695 prot_AKU26408.1 -> L-Glutamate + 3-Dehydro-D-glucose 6-phosphate | cytosol | 2.6.1.104 | IB49_08005 | -
R12352 | H2O + ATP + L-Glutamine + N3-Fumaroyl-L-2,3-diaminopropanoate + 1.2492 prot_AKU27451.1 -> ADP + Orthophosphate + L-Glutamate + 3-{[(2E)-4-Amino-4-oxobut-2-enoyl]amino}-L-alanine | cytosol | 6.3.5.- | IB49_14815 | -
L-dihydroanticapsin:NAD+ oxidoreductase | NAD+ + L-Dihydroanticapsin + 0.276587 prot_AKU25230.1 -> NADH + H+ + L-Anticapsin | cytosol | 1.1.1.385 | IB49_00335 | -
L-dihydroanticapsin:NAD+ oxidoreductase (reversible) | NADH + H+ + L-Anticapsin + 0.73921 prot_AKU25230.1 -> NAD+ + L-Dihydroanticapsin | cytosol | 1.1.1.385 | IB49_00335 | -
(reversible) | Phenylpyruvate + L-Dihydroanticapsin + 0.39184 prot_AKU27487.1 -> L-Phenylalanine + 3-[(1R,2S,5R,6S)-5-Hydroxy-7-oxabicyclo[4.1.0]heptan-2-yl]-2-oxopropanoate | cytosol | - | IB49_15040 | -
R11068 | L-Phenylalanine + 3-[(1R,2S,5R,6S)-5-Hydroxy-7-oxabicyclo[4.1.0]heptan-2-yl]-2-oxopropanoate + 0.119154 prot_AKU27487.1 -> Phenylpyruvate + L-Dihydroanticapsin | cytosol | - | IB49_15040 | -
(reversible) | NAD+ + 3-[(1R,2S,5R,6S)-5-Hydroxy-7-oxabicyclo[4.1.0]heptan-2-yl]-2-oxopropanoate + 0.199763 prot_AKU27542.1 -> NADH + H+ + (3E)-3-[(1R,5R,6S)-5-Hydroxy-7-oxabicyclo[4.1.0]heptan-2-ylidene]-2-oxopropanoate | cytosol | - | IB49_15405 | -
R11067 | NADH + H+ + (3E)-3-[(1R,5R,6S)-5-Hydroxy-7-oxabicyclo[4.1.0]heptan-2-ylidene]-2-oxopropanoate + 0.0145549 prot_AKU27542.1 -> NAD+ + 3-[(1R,2S,5R,6S)-5-Hydroxy-7-oxabicyclo[4.1.0]heptan-2-yl]-2-oxopropanoate | cytosol | - | IB49_15405 | -

Subsystem: Biosynthesis of secondary metabolites - other antibiotics